One subsystem of tsampler (dmccloskey/thermodynamics), a genome-scale metabolic model of Escherichia coli str. K-12 substr. MG1655: 18 reactions and 28 genes.

1. 5-Methylthio-D-ribose transport via proton symport (periplasm)
   H+ [cytosol] + 5-Methylthio-D-ribose [cytosol] => 5-Methylthio-D-ribose [periplasm] + H+ [periplasm]

2. D-alanyl-D-alanine (DalaDala) transport via ABC system (periplasm)
   ATP [cytosol] + H2O [cytosol] + D-Alanyl-D-alanine [periplasm] => ADP [cytosol] + Phosphate [cytosol] + H+ [cytosol] + D-Alanyl-D-alanine [cytosol]
   Genes: (ddpA [b1487] and ddpB [b1486] and ddpC [b1485] and ddpD [b1484] and ddpF [b1483]) or (dppA [b3544] and dppB [b3543] and dppC [b3542] and dppD [b3541] and dppF [b3540])

3. Cob(1)alamin transport via ABC system (periplasm), EC 3.6.3.33
   ATP [cytosol] + H2O [cytosol] + Cob(I)alamin [periplasm] => ADP [cytosol] + Phosphate [cytosol] + H+ [cytosol] + Cob(I)alamin [cytosol]
   Genes: btuC [b1711] and btuD [b1709] and btuF [b0158]

4. D-alanine transport in via proton symport (periplasm)
   H+ [periplasm] + D-Alanine [periplasm] => H+ [cytosol] + D-Alanine [cytosol]
   Genes: cycA [b4208]

5. D-glucose transport via PEP:Pyr PTS (periplasm)
   Phosphoenolpyruvate [cytosol] + D-Glucose [periplasm] => Pyruvate [cytosol] + D-Glucose 6-phosphate [cytosol] + GLCptspp_plus
   Genes: (crr [b2417] and malX [b1621] and ptsH [b2415] and ptsI [b2416]) or (crr [b2417] and ptsG [b1101] and ptsH [b2415] and ptsI [b2416]) or (manX [b1817] and manY [b1818] and manZ [b1819] and ptsH [b2415] and ptsI [b2416])

6. phosphatidylethanolamine transport via ABC system (n-C16:0, periplasm)
   ATP [cytosol] + H2O [cytosol] + phosphatidylethanolamine (dihexadecanoyl, n-C16:0) [cytosol] => phosphatidylethanolamine (dihexadecanoyl, n-C16:0) [periplasm] + ADP [cytosol] + Phosphate [cytosol] + H+ [cytosol]
   Genes: msbA [b0914]

7. phosphatidylethanolamine transport via ABC system (n-C16:1, periplasm)
   ATP [cytosol] + H2O [cytosol] + phosphatidylethanolamine (dihexadec-9enoyl, n-C16:1) [cytosol] => phosphatidylethanolamine (dihexadec-9enoyl, n-C16:1) [periplasm] + ADP [cytosol] + Phosphate [cytosol] + H+ [cytosol]
   Genes: msbA [b0914]

8. phosphatidylethanolamine transport via ABC system (n-C18:1, periplasm)
   phosphatidylethanolamine (dioctadec-11-enoyl, n-C18:1) [cytosol] + ATP [cytosol] + H2O [cytosol] => ADP [cytosol] + phosphatidylethanolamine (dioctadec-11-enoyl, n-C18:1) [periplasm] + Phosphate [cytosol] + H+ [cytosol]
   Genes: msbA [b0914]

9. phosphatidylglycerol transport via ABC system (n-C16:0, periplasm)
   ATP [cytosol] + H2O [cytosol] + Phosphatidylglycerol (dihexadecanoyl, n-C16:0) [cytosol] => Phosphatidylglycerol (dihexadecanoyl, n-C16:0) [periplasm] + ADP [cytosol] + Phosphate [cytosol] + H+ [cytosol]
   Genes: msbA [b0914]

10. phosphatidylglycerol transport via ABC system (n-C16:1, periplasm)
   ATP [cytosol] + H2O [cytosol] + Phosphatidylglycerol (dihexadec-9-enoyl, n-C16:1) [cytosol] => Phosphatidylglycerol (dihexadec-9-enoyl, n-C16:1) [periplasm] + ADP [cytosol] + Phosphate [cytosol] + H+ [cytosol]
   Genes: msbA [b0914]

11. phosphatidylglycerol transport via ABC system (n-C18:1, periplasm)
   ATP [cytosol] + H2O [cytosol] + Phosphatidylglycerol (dioctadec-11-enoyl, n-C18:1) [cytosol] => Phosphatidylglycerol (dioctadec-11-enoyl, n-C18:1) [periplasm] + ADP [cytosol] + Phosphate [cytosol] + H+ [cytosol]
   Genes: msbA [b0914]

12. ACt2rpp_reverse
   H+ [cytosol] + Acetate [cytosol] => H+ [periplasm] + Acetate [periplasm]

13. CO2tpp_reverse
   CO2 [cytosol] => CO2 [periplasm]
   Genes: none (spontaneous)

14. GLYCtpp_reverse
   Glycerol [periplasm] => Glycerol [cytosol]
   Genes: glpF [b3927] (can also be spontaneous)

15. H2Otpp_reverse
   H2O [cytosol] => H2O [periplasm]
   Genes: aqpZ [b0875] (can also be spontaneous)

16. MEOHtrpp_reverse
   Methanol [cytosol] => Methanol [periplasm]
   Genes: none (spontaneous)

17. L-serine via sodium symport (periplasm)
   Sodium [periplasm] + L-Serine [periplasm] => L-Serine [cytosol] + Sodium [cytosol]
   Genes: sstT [b3089]

18. SERt2rpp_reverse
   L-Serine [cytosol] + H+ [cytosol] => H+ [periplasm] + L-Serine [periplasm]
   Genes: sdaC [b2796] or tdcC [b3116]

Subsystem: Transport, Inner Membrane